A KEGG organism pathway
Organism: Arthrobacter sp. Rue61a (Prokaryotes > Bacteria > Actinomycetota > Arthrobacter)
Genes are placed on KEGG's reference pathway by orthology. The organism may not use every step.

Reactions:
* Digalactosylceramide => Galactosylceramide. Digalactosylceramide + H2O <=> Galactosylceramide + D-Galactose (R04019, EC 3.2.1.22). Catalysed by alpha-galactosidase: rafA (ARUE_c35000).
* Sulfatide => Galactosylceramide. Sulfatide + H2O <=> Galactosylceramide + Sulfate (R04856, EC 3.1.6.1). Catalysed by arylsulfatase: ARUE_c16440.
* Lactosylceramide => Glucosylceramide. Lactosylceramide + H2O <=> Glucosylceramide + D-Galactose (R03355, EC 3.2.1.23). Catalysed by beta-galactosidase: lacZ (ARUE_c31820).
* Gangliotriaosylceramide-II3 sulfate => Lactosylceramide sulfate. Gangliotriaosylceramide-II3 sulfate + H2O <=> Lactosylceramide sulfate + N-Acetyl-D-galactosamine (R12963, EC 3.2.1.52). Catalysed by hexosaminidase: hex (ARUE_c08810), nahA (ARUE_c42340).
* GM4 => Galactosylceramide. Galactosylceramide + N-Acetylneuraminate <=> GM4 + H2O (R04018, EC 3.2.1.18). Catalysed by sialidase-1: nedA1 (ARUE_c06020), nedA2 (ARUE_c36650).
* Globoside => alpha-D-Galactosyl-(1->4)-beta-D-galactosyl-(1->4)-beta-D-glucosyl-(1<->1)-ceramide. alpha-D-Galactosyl-(1->4)-beta-D-galactosyl-(1->4)-beta-D-glucosyl-(1<->1)-ceramide + N-Acetyl-D-galactosamine <=> Globoside + H2O (R04184, EC 3.2.1.52). Catalysed by hexosaminidase: hex, nahA.
* alpha-D-Galactosyl-(1->4)-beta-D-galactosyl-(1->4)-beta-D-glucosyl-(1<->1)-ceramide => Lactosylceramide. alpha-D-Galactosyl-(1->4)-beta-D-galactosyl-(1->4)-beta-D-glucosyl-(1<->1)-ceramide + H2O <=> D-Galactose + Lactosylceramide (R03618, EC 3.2.1.22). Catalysed by alpha-galactosidase: rafA.
* N-Acetyl-D-galactosaminyl-(N-acetylneuraminyl)-D-galactosyl-D-glucosylceramide => GM3. N-Acetyl-D-galactosaminyl-(N-acetylneuraminyl)-D-galactosyl-D-glucosylceramide + H2O <=> GM3 + N-Acetyl-D-galactosamine (R04586, EC 3.2.1.52). Catalysed by hexosaminidase: hex, nahA.
* GM3 => Lactosylceramide. Lactosylceramide + N-Acetylneuraminate <=> GM3 + H2O (R03491, EC 3.2.1.18). Catalysed by sialidase-1: nedA1, nedA2.
* GA2 => Lactosylceramide. GA2 + H2O <=> Lactosylceramide + N-Acetyl-D-galactosamine (R03492, EC 3.2.1.52). Catalysed by hexosaminidase: hex, nahA.

Compounds on the reference map, across all species:
L-Serine; Palmitoyl-CoA; N-Acylsphingosine; Sphingosine; Ethanolamine phosphate; Sphingomyelin; Sphinganine; Sphinganine 1-phosphate; Glucosylceramide; Lactosylceramide; Psychosine; Galactosylceramide; 3-Dehydrosphinganine; Ceramide 1-phosphate; D-Glucosylsphingosine; Globoside; Lactosylceramide sulfate; Sphingosyl-phosphocholine; GM3; alpha-D-Galactosyl-(1->4)-beta-D-galactosyl-(1->4)-beta-D-glucosyl-(1<->1)-ceramide; N-Acetyl-D-galactosaminyl-(N-acetylneuraminyl)-D-galactosyl-D-glucosylceramide; D-Galactosyl-N-acetyl-D-galactosaminyl-(N-acetylneuraminyl)-D-galactosyl-D-glucosylceramide; Ceramide 2-aminoethylphosphonate; Ceramide phosphoethanolamine; Sphingosine 1-phosphate; Sulfatide; Digalactosylceramide; Digalactosylceramide sulfate; GM4; GA2; GA1; Dihydroceramide; Phytosphingosine; Phytoceramide; Gangliotriaosylceramide-II3 sulfate

This pathway is Sphingolipid metabolism - Arthrobacter sp. Rue61a.
KEGG pathway arr00600
Class: Metabolism > Lipid metabolism

Related pathways:
* Glycine, serine and threonine metabolism
